Pathway: Biosynthesis of amino acids - Bradyrhizobium vignae
KEGG pathway bvz01230
Organism: Bradyrhizobium vignae (Prokaryotes > Bacteria > Alphaproteobacteria > Bradyrhizobium)
Derived from the reference map by orthology, which does not show that the pathway is active here.
Class: Pathway map

This map presents a modular architecture of the biosynthesis pathways of twenty amino acids, which may be viewed as consisting of the core part and its extensions. The core part is the KEGG module for conversion of three-carbon compounds from glyceraldehyde-3P to pyruvate, together with the pathways around serine and glycine. This KEGG module is the most conserved one in the KEGG MODULE database and is found in almost all the completely sequenced genomes. The extensions are the pathways containing the reaction modules RM001, RM033, RM032, and RM002 for biosynthesis of branched-chain amino acids (left) and basic amino acids (bottom), and the pathways for biosynthesis of histidine and aromatic amino acids (top right). It is interesting to note that the so-called essential amino acids that cannot be synthesized in human and other organisms generally appear in these extensions. Furthermore, the bottom extension of basic amino acids appears to be most divergent containing multiple pathways for lysine biosynthesis and multiple gene sets for arginine biosynthesis.

Valine/isoleucine biosynthesis, pyruvate => valine / 2-oxobutanoate => isoleucine (module M00019, complete in this genome):
1) Pyruvate => (S)-2-Acetolactate. (S)-2-Acetolactate + CO2 <=> 2 Pyruvate (R00226, EC 2.2.1.6). Catalysed by acetolactate synthase I/II/III large subunit: ilvX (BRAD3257_1410), BRAD3257_2446, ilvI (BRAD3257_2736), BRAD3257_4998, BRAD3257_5736; acetolactate synthase I/III small subunit: ilvH (BRAD3257_2737).
2) (S)-2-Acetolactate <=> 3-Hydroxy-3-methyl-2-oxobutanoic acid (R05071, EC 1.1.1.86). Catalysed by ketol-acid reductoisomerase: ilvC (BRAD3257_2741).
3) 3-Hydroxy-3-methyl-2-oxobutanoic acid => (R)-2,3-Dihydroxy-3-methylbutanoate. (R)-2,3-Dihydroxy-3-methylbutanoate + NADP+ <=> 3-Hydroxy-3-methyl-2-oxobutanoic acid + NADPH + H+ (R04440, EC 1.1.1.86). Catalysed by ketol-acid reductoisomerase: ilvC.
  Alternative to steps 2-3: (S)-2-Acetolactate => (R)-2,3-Dihydroxy-3-methylbutanoate. (R)-2,3-Dihydroxy-3-methylbutanoate + NADP+ <=> (S)-2-Acetolactate + NADPH + H+ (R04439, EC 1.1.1.86). Catalysed by ketol-acid reductoisomerase: ilvC.
4) (R)-2,3-Dihydroxy-3-methylbutanoate => 3-Methyl-2-oxobutanoic acid. (R)-2,3-Dihydroxy-3-methylbutanoate <=> 3-Methyl-2-oxobutanoic acid + H2O (R04441, EC 4.2.1.9). Catalysed by dihydroxy-acid dehydratase: ilvD (BRAD3257_3037), ilvD (BRAD3257_4289), ilvD (BRAD3257_4479).
5) 3-Methyl-2-oxobutanoic acid <=> L-Valine. L-Valine + 2-Oxoglutarate <=> 3-Methyl-2-oxobutanoic acid + L-Glutamate (R01214, EC 2.6.1.42). Catalysed by branched-chain amino acid aminotransferase: BRAD3257_0546, ilvE (BRAD3257_1185).
6) New starting compound: 2-Oxobutanoate => (S)-2-Aceto-2-hydroxybutanoate. Pyruvate + 2-Oxobutanoate <=> (S)-2-Aceto-2-hydroxybutanoate + CO2 (R08648, EC 2.2.1.6). Catalysed by acetolactate synthase I/II/III large subunit: ilvX, BRAD3257_2446, ilvI, BRAD3257_4998, BRAD3257_5736; acetolactate synthase I/III small subunit: ilvH.
7) (S)-2-Aceto-2-hydroxybutanoate <=> (R)-3-Hydroxy-3-methyl-2-oxopentanoate (R05069, EC 1.1.1.86). Catalysed by ketol-acid reductoisomerase: ilvC.
8) (R)-3-Hydroxy-3-methyl-2-oxopentanoate => (R)-2,3-Dihydroxy-3-methylpentanoate. (R)-2,3-Dihydroxy-3-methylpentanoate + NADP+ <=> (R)-3-Hydroxy-3-methyl-2-oxopentanoate + NADPH + H+ (R05068, EC 1.1.1.86). Catalysed by ketol-acid reductoisomerase: ilvC.
9) (R)-2,3-Dihydroxy-3-methylpentanoate => (S)-3-Methyl-2-oxopentanoic acid. (R)-2,3-Dihydroxy-3-methylpentanoate <=> (S)-3-Methyl-2-oxopentanoic acid + H2O (R05070, EC 4.2.1.9). Catalysed by dihydroxy-acid dehydratase: ilvD.
10) (S)-3-Methyl-2-oxopentanoic acid <=> L-Isoleucine. L-Isoleucine + 2-Oxoglutarate <=> (S)-3-Methyl-2-oxopentanoic acid + L-Glutamate (R02199, EC 2.6.1.42). Catalysed by branched-chain amino acid aminotransferase: BRAD3257_0546, ilvE.

Lysine biosynthesis, succinyl-DAP pathway, aspartate => lysine (module M00016, complete in this genome):
1) L-Aspartate => 4-Phospho-L-aspartate. ATP + L-Aspartate <=> ADP + 4-Phospho-L-aspartate (R00480, EC 2.7.2.4). Catalysed by aspartate kinase: lysC (BRAD3257_0561).
2) 4-Phospho-L-aspartate => L-Aspartate 4-semialdehyde. L-Aspartate 4-semialdehyde + Orthophosphate + NADP+ <=> 4-Phospho-L-aspartate + NADPH + H+ (R02291, EC 1.2.1.11). Catalysed by aspartate-semialdehyde dehydrogenase: asd (BRAD3257_0345), asd (BRAD3257_4374).
3) L-Aspartate 4-semialdehyde => (2S,4S)-4-Hydroxy-2,3,4,5-tetrahydrodipicolinate. L-Aspartate 4-semialdehyde + Pyruvate <=> (2S,4S)-4-Hydroxy-2,3,4,5-tetrahydrodipicolinate + H2O (R10147, EC 4.3.3.7). Catalysed by 4-hydroxy-tetrahydrodipicolinate synthase: dapA (BRAD3257_1275), BRAD3257_1366, BRAD3257_3759, dapA (BRAD3257_3978), BRAD3257_5047, BRAD3257_5052, dapA (BRAD3257_5057), BRAD3257_5162, BRAD3257_8491.
4) (2S,4S)-4-Hydroxy-2,3,4,5-tetrahydrodipicolinate => 2,3,4,5-Tetrahydrodipicolinate. 2,3,4,5-Tetrahydrodipicolinate + NAD+ + H2O <=> (2S,4S)-4-Hydroxy-2,3,4,5-tetrahydrodipicolinate + NADH + H+ (R04198, EC 1.17.1.8). Catalysed by 4-hydroxy-tetrahydrodipicolinate reductase: dapB (BRAD3257_0156). Alternatively: 2,3,4,5-Tetrahydrodipicolinate + NADP+ + H2O <=> (2S,4S)-4-Hydroxy-2,3,4,5-tetrahydrodipicolinate + NADPH + H+ (R04199, EC 1.17.1.8). Catalysed by 4-hydroxy-tetrahydrodipicolinate reductase: dapB.
5) 2,3,4,5-Tetrahydrodipicolinate => N-Succinyl-2-L-amino-6-oxoheptanedioate. Succinyl-CoA + 2,3,4,5-Tetrahydrodipicolinate + H2O <=> CoA + N-Succinyl-2-L-amino-6-oxoheptanedioate (R04365, EC 2.3.1.117). Catalysed by 2,3,4,5-tetrahydropyridine-2,6-dicarboxylate N-succinyltransferase: dapD (BRAD3257_8536).
6) N-Succinyl-2-L-amino-6-oxoheptanedioate => N-Succinyl-LL-2,6-diaminoheptanedioate. N-Succinyl-LL-2,6-diaminoheptanedioate + 2-Oxoglutarate <=> N-Succinyl-2-L-amino-6-oxoheptanedioate + L-Glutamate (R04475, EC 2.6.1.17). Catalysed by acetylornithine/N-succinyldiaminopimelate aminotransferase: argD (BRAD3257_4436), argD (BRAD3257_8628); N-succinyldiaminopimelate aminotransferase: BRAD3257_0228, dapC (BRAD3257_5234).
7) N-Succinyl-LL-2,6-diaminoheptanedioate => LL-2,6-Diaminoheptanedioate. N-Succinyl-LL-2,6-diaminoheptanedioate + H2O <=> Succinate + LL-2,6-Diaminoheptanedioate (R02734, EC 3.5.1.18). Catalysed by succinyl-diaminopimelate desuccinylase: dapE (BRAD3257_8537).
8) LL-2,6-Diaminoheptanedioate <=> meso-2,6-Diaminoheptanedioate (R02735, EC 5.1.1.7). Catalysed by diaminopimelate epimerase: dapF (BRAD3257_0367).
9) meso-2,6-Diaminoheptanedioate => L-Lysine. meso-2,6-Diaminoheptanedioate <=> L-Lysine + CO2 (R00451, EC 4.1.1.20). Catalysed by diaminopimelate decarboxylase: lysA (BRAD3257_0898).

Histidine biosynthesis, PRPP => histidine (module M00026, complete in this genome):
1) 5-Phospho-alpha-D-ribose 1-diphosphate => 1-(5-Phospho-D-ribosyl)-ATP. 1-(5-Phospho-D-ribosyl)-ATP + Diphosphate <=> ATP + 5-Phospho-alpha-D-ribose 1-diphosphate (R01071, EC 2.4.2.17). Catalysed by ATP phosphoribosyltransferase: hisG (BRAD3257_1115); ATP phosphoribosyltransferase regulatory subunit: hisZ (BRAD3257_1116).
2) 1-(5-Phospho-D-ribosyl)-ATP => Phosphoribosyl-AMP. 1-(5-Phospho-D-ribosyl)-ATP + H2O <=> Phosphoribosyl-AMP + Diphosphate (R04035, EC 3.6.1.31). Catalysed by phosphoribosyl-ATP pyrophosphohydrolase: hisE (BRAD3257_0187), hisE (BRAD3257_8378).
3) Phosphoribosyl-AMP => 5-(5-Phospho-D-ribosylaminoformimino)-1-(5-phosphoribosyl)-imidazole-4-carboxamide. Phosphoribosyl-AMP + H2O <=> 5-(5-Phospho-D-ribosylaminoformimino)-1-(5-phosphoribosyl)-imidazole-4-carboxamide (R04037, EC 3.5.4.19). Catalysed by phosphoribosyl-AMP cyclohydrolase: hisI (BRAD3257_3585).
4) 5-(5-Phospho-D-ribosylaminoformimino)-1-(5-phosphoribosyl)-imidazole-4-carboxamide <=> N-(5'-Phospho-D-1'-ribulosylformimino)-5-amino-1-(5''-phospho-D-ribosyl)-4-imidazolecarboxamide (R04640, EC 5.3.1.16). Catalysed by phosphoribosylformimino-5-aminoimidazole carboxamide ribotide isomerase: hisA (BRAD3257_0189).
5) N-(5'-Phospho-D-1'-ribulosylformimino)-5-amino-1-(5''-phospho-D-ribosyl)-4-imidazolecarboxamide => D-erythro-1-(Imidazol-4-yl)glycerol 3-phosphate. N-(5'-Phospho-D-1'-ribulosylformimino)-5-amino-1-(5''-phospho-D-ribosyl)-4-imidazolecarboxamide + L-Glutamine <=> D-erythro-1-(Imidazol-4-yl)glycerol 3-phosphate + 1-(5'-Phosphoribosyl)-5-amino-4-imidazolecarboxamide + L-Glutamate (R04558, EC 4.3.2.10). Catalysed by imidazole glycerol-phosphate synthase subunit HisF: hisF (BRAD3257_0188); imidazole glycerol-phosphate synthase subunit HisH: hisH (BRAD3257_0190).
6) D-erythro-1-(Imidazol-4-yl)glycerol 3-phosphate => 3-(Imidazol-4-yl)-2-oxopropyl phosphate. D-erythro-1-(Imidazol-4-yl)glycerol 3-phosphate <=> 3-(Imidazol-4-yl)-2-oxopropyl phosphate + H2O (R03457, EC 4.2.1.19). Catalysed by imidazoleglycerol-phosphate dehydratase: hisB (BRAD3257_0192).
7) 3-(Imidazol-4-yl)-2-oxopropyl phosphate => L-Histidinol phosphate. L-Histidinol phosphate + 2-Oxoglutarate <=> 3-(Imidazol-4-yl)-2-oxopropyl phosphate + L-Glutamate (R03243, EC 2.6.1.9). Catalysed by histidinol-phosphate aminotransferase: hisC (BRAD3257_0911).
8) L-Histidinol phosphate => L-Histidinol. L-Histidinol phosphate + H2O <=> L-Histidinol + Orthophosphate (R03013, EC 3.1.3.15). Catalysed by histidinol-phosphatase: BRAD3257_1028.
9) L-Histidinol => L-Histidinal. L-Histidinol + NAD+ <=> L-Histidinal + NADH + H+ (R03012, EC 1.1.1.23). Catalysed by histidinol dehydrogenase: hisD (BRAD3257_8430).
10) L-Histidinal => L-Histidine. L-Histidinal + H2O + NAD+ <=> L-Histidine + NADH + H+ (R01163, EC 1.1.1.23). Catalysed by histidinol dehydrogenase: hisD.

Shikimate pathway, phosphoenolpyruvate + erythrose-4P => chorismate (module M00022, complete in this genome):
1) Phosphoenolpyruvate + D-Erythrose 4-phosphate => 2-Dehydro-3-deoxy-D-arabino-heptonate 7-phosphate. Phosphoenolpyruvate + D-Erythrose 4-phosphate + H2O <=> 2-Dehydro-3-deoxy-D-arabino-heptonate 7-phosphate + Orthophosphate (R01826, EC 2.5.1.54). Catalysed by 3-deoxy-7-phosphoheptulonate synthase: aroG (BRAD3257_4639), aroH (BRAD3257_5264).
2) 2-Dehydro-3-deoxy-D-arabino-heptonate 7-phosphate => 3-Dehydroquinate. 2-Dehydro-3-deoxy-D-arabino-heptonate 7-phosphate <=> 3-Dehydroquinate + Orthophosphate (R03083, EC 4.2.3.4). Catalysed by 3-dehydroquinate synthase: aroB (BRAD3257_0580).
3) 3-Dehydroquinate => 3-Dehydroshikimate. 3-Dehydroquinate <=> 3-Dehydroshikimate + H2O (R03084, EC 4.2.1.10). Catalysed by 3-dehydroquinate dehydratase II: aroQ (BRAD3257_0818), aroQ (BRAD3257_4740), aroQ (BRAD3257_6019).
4) 3-Dehydroshikimate => Shikimate. Shikimate + NADP+ <=> 3-Dehydroshikimate + NADPH + H+ (R02413, EC 1.1.1.25). Catalysed by shikimate dehydrogenase: aroE (BRAD3257_1243), aroE (BRAD3257_6025).
5) Shikimate => Shikimate 3-phosphate. ATP + Shikimate <=> ADP + Shikimate 3-phosphate (R02412, EC 2.7.1.71). Catalysed by shikimate kinase: aroK (BRAD3257_0579).
6) Shikimate 3-phosphate => 5-O-(1-Carboxyvinyl)-3-phosphoshikimate. Phosphoenolpyruvate + Shikimate 3-phosphate <=> Orthophosphate + 5-O-(1-Carboxyvinyl)-3-phosphoshikimate (R03460, EC 2.5.1.19). Catalysed by 3-phosphoshikimate 1-carboxyvinyltransferase: aroA (BRAD3257_0093).
7) 5-O-(1-Carboxyvinyl)-3-phosphoshikimate => Chorismate. 5-O-(1-Carboxyvinyl)-3-phosphoshikimate <=> Chorismate + Orthophosphate (R01714, EC 4.2.3.5). Catalysed by chorismate synthase: aroC (BRAD3257_6389).

Tryptophan biosynthesis, chorismate => tryptophan (module M00023, complete in this genome):
1) Chorismate => Anthranilate. Chorismate + Ammonia <=> Anthranilate + Pyruvate + H2O (R00985, EC 4.1.3.27). Catalysed by anthranilate synthase: trpE(G (BRAD3257_6563). Alternatively: Chorismate + L-Glutamine <=> Anthranilate + Pyruvate + L-Glutamate (R00986, EC 4.1.3.27). Catalysed by anthranilate synthase: trpE(G.
2) Anthranilate => N-(5-Phospho-D-ribosyl)anthranilate. N-(5-Phospho-D-ribosyl)anthranilate + Diphosphate <=> Anthranilate + 5-Phospho-alpha-D-ribose 1-diphosphate (R01073, EC 2.4.2.18). Catalysed by anthranilate phosphoribosyltransferase: trpD (BRAD3257_4235), trpD (BRAD3257_7109).
3) N-(5-Phospho-D-ribosyl)anthranilate <=> 1-(2-Carboxyphenylamino)-1-deoxy-D-ribulose 5-phosphate (R03509, EC 5.3.1.24). Catalysed by phosphoribosylanthranilate isomerase: trpF (BRAD3257_0087), BRAD3257_4211.
4) 1-(2-Carboxyphenylamino)-1-deoxy-D-ribulose 5-phosphate => Indoleglycerol phosphate. 1-(2-Carboxyphenylamino)-1-deoxy-D-ribulose 5-phosphate <=> Indoleglycerol phosphate + CO2 + H2O (R03508, EC 4.1.1.48). Catalysed by indole-3-glycerol phosphate synthase: trpC (BRAD3257_4234).
5) Indoleglycerol phosphate => L-Tryptophan. L-Serine + Indoleglycerol phosphate <=> L-Tryptophan + D-Glyceraldehyde 3-phosphate + H2O (R02722, EC 4.2.1.20). Catalysed by tryptophan synthase alpha chain: trpA (BRAD3257_0085); tryptophan synthase beta chain: trpB (BRAD3257_0086).

Ornithine biosynthesis, glutamate => ornithine (module M00028, complete in this genome):
1) L-Glutamate => N-Acetyl-L-glutamate. Acetyl-CoA + L-Glutamate <=> CoA + N-Acetyl-L-glutamate (R00259, EC 2.3.1.1). Catalysed by glutamate N-acetyltransferase / amino-acid N-acetyltransferase: argJ (BRAD3257_0571).
2) N-Acetyl-L-glutamate => N-Acetyl-L-glutamate 5-phosphate. ATP + N-Acetyl-L-glutamate <=> ADP + N-Acetyl-L-glutamate 5-phosphate (R02649, EC 2.7.2.8). Catalysed by acetylglutamate kinase: argB (BRAD3257_8533).
3) N-Acetyl-L-glutamate 5-phosphate => N-Acetyl-L-glutamate 5-semialdehyde. N-Acetyl-L-glutamate 5-semialdehyde + Orthophosphate + NADP+ <=> N-Acetyl-L-glutamate 5-phosphate + NADPH + H+ (R03443, EC 1.2.1.38). Catalysed by N-acetyl-gamma-glutamyl-phosphate reductase: argC (BRAD3257_4678).
4) N-Acetyl-L-glutamate 5-semialdehyde => N-Acetylornithine. N-Acetylornithine + 2-Oxoglutarate <=> N-Acetyl-L-glutamate 5-semialdehyde + L-Glutamate (R02283, EC 2.6.1.11). Catalysed by acetylornithine/N-succinyldiaminopimelate aminotransferase: argD.
5) N-Acetylornithine => L-Ornithine. N-Acetylornithine + H2O <=> Acetate + L-Ornithine (R00669, EC 3.5.1.16). Catalysed by acetylornithine deacetylase: BRAD3257_3645, BRAD3257_4847. Alternatively: N-Acetylornithine + L-Glutamate <=> L-Ornithine + N-Acetyl-L-glutamate (R02282, EC 2.3.1.35). Catalysed by glutamate N-acetyltransferase / amino-acid N-acetyltransferase: argJ.

Glycolysis, core module involving three-carbon compounds (module M00002, complete in this genome):
1) Glycerone phosphate <=> D-Glyceraldehyde 3-phosphate. D-Glyceraldehyde 3-phosphate <=> Glycerone phosphate (R01015, EC 5.3.1.1). Catalysed by triosephosphate isomerase (TIM): tpiA (BRAD3257_4237).
2) D-Glyceraldehyde 3-phosphate <=> 3-Phospho-D-glyceroyl phosphate. D-Glyceraldehyde 3-phosphate + Orthophosphate + NAD+ <=> 3-Phospho-D-glyceroyl phosphate + NADH + H+ (R01061, EC 1.2.1.12). Catalysed by glyceraldehyde 3-phosphate dehydrogenase (phosphorylating): epd (BRAD3257_8112).
3) 3-Phospho-D-glyceroyl phosphate <=> 3-Phospho-D-glycerate. ATP + 3-Phospho-D-glycerate <=> ADP + 3-Phospho-D-glyceroyl phosphate (R01512, EC 2.7.2.3). Catalysed by phosphoglycerate kinase: pgk (BRAD3257_8113).
4) 3-Phospho-D-glycerate <=> 2-Phospho-D-glycerate. 2-Phospho-D-glycerate <=> 3-Phospho-D-glycerate (R01518, EC 5.4.2.11). Catalysed by 2,3-bisphosphoglycerate-dependent phosphoglycerate mutase: gpmA (BRAD3257_0155).
5) 2-Phospho-D-glycerate <=> Phosphoenolpyruvate. 2-Phospho-D-glycerate <=> Phosphoenolpyruvate + H2O (R00658, EC 4.2.1.11). Catalysed by enolase 1/2/3: eno (BRAD3257_4248).
6) Phosphoenolpyruvate => Pyruvate. ATP + Pyruvate <=> ADP + Phosphoenolpyruvate (R00200, EC 2.7.1.40). Catalysed by pyruvate kinase: pyk (BRAD3257_8020).

Threonine biosynthesis, aspartate => homoserine => threonine (module M00018, complete in this genome):
1) L-Aspartate => 4-Phospho-L-aspartate. Reaction R00480 (lysC), as in step 1 of module M00016.
2) 4-Phospho-L-aspartate => L-Aspartate 4-semialdehyde. Reaction R02291 (asd), as in step 2 of module M00016.
3) L-Aspartate 4-semialdehyde => L-Homoserine. L-Homoserine + NAD+ <=> L-Aspartate 4-semialdehyde + NADH + H+ (R01773, EC 1.1.1.3). Catalysed by homoserine dehydrogenase: hom (BRAD3257_4671). Alternatively: L-Homoserine + NADP+ <=> L-Aspartate 4-semialdehyde + NADPH + H+ (R01775, EC 1.1.1.3). Catalysed by homoserine dehydrogenase: hom.
4) L-Homoserine => O-Phospho-L-homoserine. ATP + L-Homoserine <=> ADP + O-Phospho-L-homoserine (R01771, EC 2.7.1.39). Catalysed by homoserine kinase type II: thrB (BRAD3257_8387).
5) O-Phospho-L-homoserine => L-Threonine. O-Phospho-L-homoserine + H2O <=> L-Threonine + Orthophosphate (R01466, EC 4.2.3.1). Catalysed by threonine synthase: thrC (BRAD3257_0792), BRAD3257_1406, thrC (BRAD3257_2367), BRAD3257_4264.

Pentose phosphate pathway, non-oxidative phase, fructose-6P => ribose-5P (module M00007, complete in this genome):
1) D-Fructose 6-phosphate + D-Glyceraldehyde 3-phosphate <=> D-Erythrose 4-phosphate + D-Xylulose 5-phosphate (R01067, EC 2.2.1.1). Catalysed by transketolase: BRAD3257_2399, BRAD3257_5626, BRAD3257_5627, tklB (BRAD3257_6454), cbbT (BRAD3257_8111).
2) D-Erythrose 4-phosphate + D-Fructose 6-phosphate <=> Sedoheptulose 7-phosphate + D-Glyceraldehyde 3-phosphate. Sedoheptulose 7-phosphate + D-Glyceraldehyde 3-phosphate <=> D-Erythrose 4-phosphate + D-Fructose 6-phosphate (R08575, EC 2.2.1.2). Catalysed by transaldolase / glucose-6-phosphate isomerase: BRAD3257_2497.
3) Sedoheptulose 7-phosphate + D-Glyceraldehyde 3-phosphate <=> D-Ribose 5-phosphate + D-Xylulose 5-phosphate (R01641, EC 2.2.1.1). Catalysed by transketolase: BRAD3257_2399, BRAD3257_5626, BRAD3257_5627, tklB, cbbT.
4) D-Xylulose 5-phosphate <=> D-Ribulose 5-phosphate. D-Ribulose 5-phosphate <=> D-Xylulose 5-phosphate (R01529, EC 5.1.3.1). Catalysed by ribulose-phosphate 3-epimerase: cbbE (BRAD3257_3426), rpe (BRAD3257_6449).
5) D-Ribulose 5-phosphate <=> D-Ribose 5-phosphate. D-Ribose 5-phosphate <=> D-Ribulose 5-phosphate (R01056, EC 5.3.1.6). Catalysed by ribose 5-phosphate isomerase A: rpiA (BRAD3257_5277).

Serine biosynthesis, glycerate-3P => serine (module M00020, complete in this genome):
1) 3-Phospho-D-glycerate <=> 3-Phosphonooxypyruvate. 3-Phospho-D-glycerate + NAD+ <=> 3-Phosphonooxypyruvate + NADH + H+ (R01513, EC 1.1.1.95). Catalysed by D-3-phosphoglycerate dehydrogenase / 2-oxoglutarate reductase: serA (BRAD3257_1255), BRAD3257_2701, BRAD3257_4458, BRAD3257_5513, BRAD3257_5783, gyaR (BRAD3257_7967), serA (BRAD3257_8487).
2) 3-Phosphonooxypyruvate <=> O-Phospho-L-serine. O-Phospho-L-serine + 2-Oxoglutarate <=> 3-Phosphonooxypyruvate + L-Glutamate (R04173, EC 2.6.1.52). Catalysed by phosphoserine aminotransferase: serC (BRAD3257_1254).
3) O-Phospho-L-serine => L-Serine. O-Phospho-L-serine + H2O <=> L-Serine + Orthophosphate (R00582, EC 3.1.3.3). Catalysed by phosphoserine phosphatase: BRAD3257_2733.

Citrate cycle, first carbon oxidation, oxaloacetate => 2-oxoglutarate (module M00010, complete in this genome):
1) Oxaloacetate + Acetyl-CoA => Citrate. Citrate + CoA <=> Acetyl-CoA + H2O + Oxaloacetate (R00351, EC 2.3.3.1). Catalysed by citrate synthase: BRAD3257_0585, cisZ (BRAD3257_0586), BRAD3257_1562, gltA (BRAD3257_4206).
2) Citrate => Isocitrate. Citrate <=> cis-Aconitate + H2O (R01325, EC 4.2.1.3). Catalysed by aconitate hydratase: acnA (BRAD3257_0378). Then: Isocitrate <=> cis-Aconitate + H2O (R01900, EC 4.2.1.3). Catalysed by aconitate hydratase: acnA. Alternatively: Citrate <=> Isocitrate (R01324, EC 4.2.1.3). Catalysed by aconitate hydratase: acnA.
3) Isocitrate => 2-Oxoglutarate. Isocitrate + NADP+ <=> Oxalosuccinate + NADPH + H+ (R01899, EC 1.1.1.42). Catalysed by isocitrate dehydrogenase: icd (BRAD3257_3361). Then: Oxalosuccinate <=> 2-Oxoglutarate + CO2 (R00268, EC 1.1.1.42). Catalysed by isocitrate dehydrogenase: icd. Alternatively: Isocitrate + NADP+ <=> 2-Oxoglutarate + CO2 + NADPH + H+ (R00267, EC 1.1.1.42). Catalysed by isocitrate dehydrogenase: icd.

Proline biosynthesis, glutamate => proline (module M00015, complete in this genome):
1) L-Glutamate => L-Glutamyl 5-phosphate. ATP + L-Glutamate <=> ADP + L-Glutamyl 5-phosphate (R00239, EC 2.7.2.11). Catalysed by glutamate 5-kinase: proB (BRAD3257_0421), proB (BRAD3257_7530).
2) L-Glutamyl 5-phosphate => L-Glutamate 5-semialdehyde. L-Glutamate 5-semialdehyde + Orthophosphate + NADP+ <=> L-Glutamyl 5-phosphate + NADPH + H+ (R03313, EC 1.2.1.41). Catalysed by glutamate-5-semialdehyde dehydrogenase: proA (BRAD3257_0419).
3) L-Glutamate 5-semialdehyde => (S)-1-Pyrroline-5-carboxylate. L-Glutamate 5-semialdehyde <=> (S)-1-Pyrroline-5-carboxylate + H2O (R03314). Non-enzymatic.
4) (S)-1-Pyrroline-5-carboxylate => L-Proline. L-Proline + NADP+ <=> (S)-1-Pyrroline-5-carboxylate + NADPH + H+ (R01251, EC 1.5.1.2). Catalysed by pyrroline-5-carboxylate reductase: proC (BRAD3257_1191).

Arginine biosynthesis, ornithine => arginine (module M00844, complete in this genome):
1) Carbamoyl phosphate + L-Ornithine => L-Citrulline. Carbamoyl phosphate + L-Ornithine <=> Orthophosphate + L-Citrulline (R01398, EC 2.1.3.3). Catalysed by ornithine carbamoyltransferase: argF (BRAD3257_8627).
2) L-Citrulline + L-Aspartate => N-(L-Arginino)succinate. ATP + L-Citrulline + L-Aspartate <=> AMP + Diphosphate + N-(L-Arginino)succinate (R01954, EC 6.3.4.5). Catalysed by argininosuccinate synthase: argG (BRAD3257_0320).
3) N-(L-Arginino)succinate => L-Arginine + Fumarate. N-(L-Arginino)succinate <=> Fumarate + L-Arginine (R01086, EC 4.3.2.1). Catalysed by argininosuccinate lyase: argH (BRAD3257_0896).

Cysteine biosynthesis, serine => cysteine (module M00021, complete in this genome):
1) L-Serine => O-Acetyl-L-serine. L-Serine + Acetyl-CoA <=> O-Acetyl-L-serine + CoA (R00586, EC 2.3.1.30). Catalysed by serine O-acetyltransferase: cysE (BRAD3257_3526), cysE (BRAD3257_8043).
2) O-Acetyl-L-serine + Hydrogen sulfide => L-Cysteine. O-Acetyl-L-serine + Hydrogen sulfide <=> L-Cysteine + Acetate (R00897, EC 2.5.1.47). Catalysed by cysteine synthase: BRAD3257_0541, cysK (BRAD3257_4381), BRAD3257_4550, BRAD3257_6578.

Methionine biosynthesis, aspartate => homoserine => methionine (module M00017, partly present):
1) L-Aspartate => 4-Phospho-L-aspartate. Reaction R00480 (lysC), as in step 1 of module M00016.
2) 4-Phospho-L-aspartate => L-Aspartate 4-semialdehyde. Reaction R02291 (asd), as in step 2 of module M00016.
3) L-Aspartate 4-semialdehyde => L-Homoserine. Reaction R01773 (hom), as in step 3 of module M00018. Alternatively: Reaction R01775 (hom), as in step 3 of module M00018.
4) L-Homoserine => O-Succinyl-L-homoserine. Succinyl-CoA + L-Homoserine <=> CoA + O-Succinyl-L-homoserine (R01777, EC 2.3.1.46). Catalysed by homoserine O-acetyltransferase/O-succinyltransferase: metX (BRAD3257_0914), BRAD3257_1828, BRAD3257_2580, BRAD3257_8286; homoserine O-succinyltransferase/O-acetyltransferase: BRAD3257_0536.
5) O-Succinyl-L-homoserine => L-Cystathionine. Reaction R03260. No gene is listed for this step.
6) From the product of step 3: L-Homoserine => O-Phospho-L-homoserine. Reaction R01771 (thrB), as in step 4 of module M00018.
7) O-Phospho-L-homoserine => L-Cystathionine. Reaction R13363. No gene is listed for this step.
8) L-Cystathionine => L-Homocysteine. L-Cystathionine + H2O <=> L-Homocysteine + Ammonia + Pyruvate (R01286, EC 4.4.1.13). Catalysed by cysteine-S-conjugate beta-lyase: metC (BRAD3257_4558).
9) L-Homocysteine => L-Methionine. 5-Methyltetrahydrofolate + L-Homocysteine <=> Tetrahydrofolate + L-Methionine (R00946, EC 2.1.1.13). Catalysed by 5-methyltetrahydrofolate--homocysteine methyltransferase: metH (BRAD3257_8228). Alternatively: 5-Methyltetrahydropteroyltri-L-glutamate + L-Homocysteine <=> Tetrahydropteroyltri-L-glutamate + L-Methionine (R04405, EC 2.1.1.14). Catalysed by 5-methyltetrahydropteroyltriglutamate--homocysteine methyltransferase: metE (BRAD3257_3499), metE (BRAD3257_7070).

Isoleucine biosynthesis, pyruvate => 2-oxobutanoate (module M00535, partly present):
1) Pyruvate => (R)-2-Methylmalate. Reaction R07399. No gene is listed for this step.
2) (R)-2-Methylmalate => 2-Methylmaleate. (R)-2-Methylmalate <=> 2-Methylmaleate + H2O (R03896, EC 4.2.1.35). Catalysed by 3-isopropylmalate/(R)-2-methylmalate dehydratase large subunit: leuC (BRAD3257_0356), leuC (BRAD3257_4899); 3-isopropylmalate/(R)-2-methylmalate dehydratase small subunit: leuD (BRAD3257_0349), leuD (BRAD3257_4898).
3) 2-Methylmaleate => D-erythro-3-Methylmalate. 2-Methylmaleate + H2O <=> D-erythro-3-Methylmalate (R03898, EC 4.2.1.35). Catalysed by 3-isopropylmalate/(R)-2-methylmalate dehydratase large subunit: leuC; 3-isopropylmalate/(R)-2-methylmalate dehydratase small subunit: leuD.
4) D-erythro-3-Methylmalate => 2-Oxobutanoate. 2-Oxobutanoate + CO2 + NADH + H+ <=> D-erythro-3-Methylmalate + NAD+ (R00994, EC 1.1.1.85). Catalysed by 3-isopropylmalate dehydrogenase: leuB (BRAD3257_0340), leuB (BRAD3257_2383), BRAD3257_5923.

Formaldehyde assimilation, ribulose monophosphate pathway (module M00345, partly present):
1) D-Ribulose 5-phosphate + Formaldehyde <=> D-arabino-Hex-3-ulose 6-phosphate. Reaction R05338. No gene is listed for this step.
2) D-arabino-Hex-3-ulose 6-phosphate <=> D-Fructose 6-phosphate. Reaction R05339. No gene is listed for this step.
3) D-Fructose 6-phosphate <=> D-Fructose 1,6-bisphosphate. ATP + D-Fructose 6-phosphate <=> ADP + D-Fructose 1,6-bisphosphate (R00756, EC 2.7.1.11). Catalysed by ATP-dependent phosphofructokinase / diphosphate-dependent phosphofructokinase: BRAD3257_5864.
4) D-Fructose 1,6-bisphosphate <=> D-Glyceraldehyde 3-phosphate. D-Fructose 1,6-bisphosphate <=> Glycerone phosphate + D-Glyceraldehyde 3-phosphate (R01068, EC 4.1.2.13). Catalysed by fructose 1,6-bisphosphate aldolase/phosphatase: BRAD3257_5863; fructose-bisphosphate aldolase, class I: BRAD3257_8115; fructose-bisphosphate aldolase, class II: cfxB (BRAD3257_6453), fda (BRAD3257_8114).

Further reactions:
  N-Acetyl-L-citrulline => L-Citrulline. N-Acetyl-L-citrulline + H2O <=> Acetate + L-Citrulline (R09107, EC 3.5.1.16). Catalysed by acetylornithine deacetylase: BRAD3257_3645, BRAD3257_4847.
  L-Threonine => 2-Oxobutanoate. L-Threonine <=> 2-Oxobutanoate + Ammonia (R00996, EC 4.3.1.19). Catalysed by threonine dehydratase: tdcB (BRAD3257_3213), BRAD3257_4316.
  L-Methionine => S-Adenosyl-L-methionine. Orthophosphate + Diphosphate + S-Adenosyl-L-methionine <=> ATP + L-Methionine + H2O (R00177, EC 2.5.1.6). Catalysed by S-adenosylmethionine synthetase: metK (BRAD3257_3172).
  S-Adenosyl-L-homocysteine => S-Ribosyl-L-homocysteine. S-Adenosyl-L-homocysteine + H2O <=> S-Ribosyl-L-homocysteine + Adenine (R00194, EC 3.2.2.9). Catalysed by adenosylhomocysteine nucleosidase: BRAD3257_5705.
  L-Arginine => L-Ornithine + Urea. L-Arginine + H2O <=> L-Ornithine + Urea (R00551, EC 3.5.3.1). Catalysed by arginase: arcA (BRAD3257_3021).
  Prephenate => Phenylpyruvate. Prephenate <=> Phenylpyruvate + H2O + CO2 (R01373, EC 4.2.1.51, 4.2.1.91). Catalysed by cyclohexadienyl dehydratase: pheC (BRAD3257_4452); prephenate dehydratase: BRAD3257_8225.
  Phenylpyruvate => L-Phenylalanine. L-Phenylalanine + 2-Oxoglutarate <=> Phenylpyruvate + L-Glutamate (R00694, EC 2.6.1.1, 2.6.1.9). Catalysed by aspartate aminotransferase: aatA (BRAD3257_1237); histidinol-phosphate aminotransferase: hisC.
  Prephenate => 3-(4-Hydroxyphenyl)pyruvate. Prephenate + NAD+ <=> 3-(4-Hydroxyphenyl)pyruvate + CO2 + NADH + H+ (R01728, EC 1.3.1.12). Catalysed by cyclohexadieny/prephenate dehydrogenase: tyrC (BRAD3257_0910).
  3-(4-Hydroxyphenyl)pyruvate => L-Tyrosine. L-Tyrosine + 2-Oxoglutarate <=> 3-(4-Hydroxyphenyl)pyruvate + L-Glutamate (R00734, EC 2.6.1.1, 2.6.1.9). Catalysed by aspartate aminotransferase: aatA; histidinol-phosphate aminotransferase: hisC.
  L-Arogenate => L-Tyrosine. L-Arogenate + NAD+ <=> L-Tyrosine + CO2 + NADH + H+ (R00732, EC 1.3.1.43). Catalysed by cyclohexadieny/prephenate dehydrogenase: tyrC.
  L-Arogenate => L-Phenylalanine. L-Arogenate <=> L-Phenylalanine + H2O + CO2 (R00691, EC 4.2.1.51, 4.2.1.91). Catalysed by cyclohexadienyl dehydratase: pheC; prephenate dehydratase: BRAD3257_8225.
  D-Ribose 5-phosphate => 5-Phospho-alpha-D-ribose 1-diphosphate. ATP + D-Ribose 5-phosphate <=> AMP + 5-Phospho-alpha-D-ribose 1-diphosphate (R01049, EC 2.7.6.1). Catalysed by ribose-phosphate pyrophosphokinase: prsA (BRAD3257_1196).
  L-Aspartate 4-semialdehyde => L-2,4-Diaminobutanoate. L-Glutamate + L-Aspartate 4-semialdehyde <=> 2-Oxoglutarate + L-2,4-Diaminobutanoate (R06977, EC 2.6.1.76). Catalysed by diaminobutyrate-2-oxoglutarate transaminase: BRAD3257_1757, BRAD3257_7600.
  3-Methyl-2-oxobutanoic acid => alpha-Isopropylmalate. alpha-Isopropylmalate + CoA <=> Acetyl-CoA + 3-Methyl-2-oxobutanoic acid + H2O (R01213, EC 2.3.3.13). Catalysed by 2-isopropylmalate synthase: leuA (BRAD3257_2799), BRAD3257_5249.
  alpha-Isopropylmalate => (2R,3S)-3-Isopropylmalate. (2R,3S)-3-Isopropylmalate <=> alpha-Isopropylmalate (R10170, EC 4.2.1.33). Catalysed by 3-isopropylmalate/(R)-2-methylmalate dehydratase large subunit: leuC; 3-isopropylmalate/(R)-2-methylmalate dehydratase small subunit: leuD.
  (2R,3S)-3-Isopropylmalate => 4-Methyl-2-oxopentanoate. (2R,3S)-3-Isopropylmalate + NAD+ <=> 4-Methyl-2-oxopentanoate + CO2 + NADH + H+ (R10052, EC 1.1.1.85). Catalysed by 3-isopropylmalate dehydrogenase: leuB, BRAD3257_5923.
  L-Aspartate <=> Oxaloacetate. L-Aspartate + 2-Oxoglutarate <=> Oxaloacetate + L-Glutamate (R00355, EC 2.6.1.1). Catalysed by aspartate aminotransferase: aatA.
  L-Glutamate => L-Glutamine. ATP + L-Glutamate + Ammonia <=> ADP + Orthophosphate + L-Glutamine (R00253, EC 6.3.1.2). Catalysed by glutamine synthetase: glnA (BRAD3257_4083), glnA (BRAD3257_4214), glnII (BRAD3257_4834), BRAD3257_7043, BRAD3257_7621, BRAD3257_8655.
  L-Glutamine => L-Glutamate. 2 L-Glutamate + NADP+ <=> L-Glutamine + 2-Oxoglutarate + NADPH + H+ (R00114, EC 1.4.1.13). Catalysed by glutamate synthase (NADPH) large chain: gltB (BRAD3257_1015); glutamate synthase (NADPH) small chain: gltD (BRAD3257_1014).
  L-Threonine <=> Glycine. L-Threonine <=> Glycine + Acetaldehyde (R00751, EC 4.1.2.48). Catalysed by threonine aldolase: ltaA (BRAD3257_3401).
  Glycine <=> L-Serine. 5,10-Methylenetetrahydrofolate + Glycine + H2O <=> Tetrahydrofolate + L-Serine (R00945, EC 2.1.2.1). Catalysed by glycine hydroxymethyltransferase: glyA (BRAD3257_4019).
  L-Serine => Pyruvate. L-Serine <=> Pyruvate + Ammonia (R00220, EC 4.3.1.19). Catalysed by threonine dehydratase: tdcB, BRAD3257_4316.
  (S)-1-Pyrroline-5-carboxylate => L-Proline. L-Proline + NAD+ <=> (S)-1-Pyrroline-5-carboxylate + NADH + H+ (R01248, EC 1.5.1.2). Catalysed by pyrroline-5-carboxylate reductase: proC.
  O-Phospho-L-serine => L-Cysteine. O-Phospho-L-serine + Hydrogen sulfide <=> L-Cysteine + Orthophosphate (R07274, EC 2.5.1.47). Catalysed by cysteine synthase: BRAD3257_0541, cysK, BRAD3257_4550, BRAD3257_6578.
  L-Histidinol => L-Histidine. L-Histidinol + 2 NAD+ + H2O <=> L-Histidine + 2 NADH + 2 H+ (R01158, EC 1.1.1.23). Catalysed by histidinol dehydrogenase: hisD.
  L-Leucine <=> 4-Methyl-2-oxopentanoate. L-Leucine + 2-Oxoglutarate <=> 4-Methyl-2-oxopentanoate + L-Glutamate (R01090, EC 2.6.1.42). Catalysed by branched-chain amino acid aminotransferase: BRAD3257_0546, ilvE.

Modules complete in this genome:
  Valine/isoleucine biosynthesis, pyruvate => valine / 2-oxobutanoate => isoleucine (M00019)
  Serine biosynthesis, glycerate-3P => serine (M00020)
  Cysteine biosynthesis, serine => cysteine (M00021)
  Shikimate pathway, phosphoenolpyruvate + erythrose-4P => chorismate (M00022)
  Tryptophan biosynthesis, chorismate => tryptophan (M00023)
  Histidine biosynthesis, PRPP => histidine (M00026)
  Ornithine biosynthesis, glutamate => ornithine (M00028)
  Citrate cycle, first carbon oxidation, oxaloacetate => 2-oxoglutarate (M00010)
  Glycolysis, core module involving three-carbon compounds (M00002)
  PRPP biosynthesis, ribose-5P => PRPP (M00005)
  Pentose phosphate pathway, non-oxidative phase, fructose-6P => ribose-5P (M00007)
  Proline biosynthesis, glutamate => proline (M00015)
  Lysine biosynthesis, succinyl-DAP pathway, aspartate => lysine (M00016)
  Threonine biosynthesis, aspartate => homoserine => threonine (M00018)
  Isoleucine biosynthesis, threonine => 2-oxobutanoate => isoleucine (M00570)
  Leucine biosynthesis, 2-oxoisovalerate => 2-oxoisocaproate (M00432)
  Arginine biosynthesis, ornithine => arginine (M00844)
